Cardiolipin Biosynthesis CL(10:0/18:1(9Z)/20:0/24:1(9Z)) (PW005786)

Organism: Saccharomyces cerevisiae S288C
Source: YMDB

Reactions of these enzymes among the pathway's metabolites
1. PA(10:0/18:1(9Z)) + Hydrogen Ion + Cytidine triphosphate => Pyrophosphate + CDP-DG(10:0/18:1(9Z)); enzyme: Phosphatidate cytidylyltransferase (CDS1), Phosphatidate cytidylyltransferase, mitochondrial (TAM41)
2. CDP-DG(10:0/18:1(9Z)) + Glycerol 3-phosphate => PGP(16:0/16:0) + Hydrogen Ion + Cytidine monophosphate; enzyme: CDP-diacylglycerol--glycerol-3-phosphate 3-phosphatidyltransferase (PGS1)
3. PGP(16:0/16:0) + water => phosphate + PG(16:0/16:0); enzyme: Phosphatidylglycerophosphatase GEP4, mitochondrial (GEP4)
4. PG(16:0/16:0) + CDP-DG(20:0/24:1(9Z)) => Cytidine monophosphate + Hydrogen Ion + CL(10:0/18:1(9Z)/20:0/24:1(9Z)); enzyme: Cardiolipin synthase (CRD1)
5. CL(10:0/18:1(9Z)/20:0/24:1(9Z)) => 1-MLCL(0:0/16:0/16:0/16:0); enzyme: Cld1p (N1P9W4)
6. 2-MLCL(16:0/16:0/16:0/0:0) => CL(10:0/18:1(9Z)/20:0/24:1(9Z)); enzyme: Taz1p (N1NWI7)

Proteins
Probable 1-acyl-sn-glycerol-3-phosphate acyltransferase (SLC1, YDL052C, P33333); Glycerol-3-phosphate O-acyltransferase 1 (GPT1, YBL011W, P32784); Glycerol-3-phosphate O-acyltransferase 2 (GPT2, YKR067W, P36148); Lysophospholipid acyltransferase (ALE1, YOR175C, Q08548); CDP-diacylglycerol--glycerol-3-phosphate 3-phosphatidyltransferase (PGS1, YCL004W, P25578); Phosphatidate cytidylyltransferase (CDS1, YBR029C, P38221); Cardiolipin synthase (CRD1, YDL142C, Q07560); Lipase 5 (TGL5, YOR081C, Q12043); Lipase 4 (TGL4, YKR089C, P36165); Phosphatidylglycerophosphatase GEP4, mitochondrial (GEP4, YHR100C, P38812); Taz1p (N1NWI7); Cld1p (N1P9W4); Mitochondrial distribution and morphology protein 35 (MDM35, YKL053C-A, O60200); Mitochondrial distribution and morphology protein 10 (MDM10, YAL010C, P18409); Maintenance of mitochondrial morphology protein 1 (MMM1, YLL006W, P41800); Mitochondrial distribution and morphology protein 34 (MDM34, YGL219C, P53083); Phosphatidate cytidylyltransferase, mitochondrial (TAM41, YGR046W, P53230); Protein UPS1, mitochondrial (UPS1, YLR193C, Q05776); Lysophosphatidic acid:oleoyl-CoA acyltransferase 1 (LOA1, YPR139C, Q06508); Mitochondrial distribution and morphology protein 12 (MDM12, YOL009C, Q92328)

Metabolites
Coenzyme A; Glycerol 3-phosphate; Pyrophosphate; LPA(16:0/0:0); Cytidine triphosphate; Palmityl-CoA; Dihydroxyacetone phosphate; Cytidine monophosphate; NADPH; NADP; hexadec-2-enoyl-CoA; palmitoyl-CoA; hydron; water; phosphate; PA(16:0/16:1(9Z)); CL(10:0/18:1(9Z)/20:0/24:1(9Z)); 1-MLCL(0:0/16:0/16:0/16:0); 2-MLCL(16:0/16:0/16:0/0:0); CDP-DG(10:0/18:1(9Z)); CDP-DG(20:0/24:1(9Z)); PA(10:0/18:1(9Z)); PGP(16:0/16:0); PG(16:0/16:0); Glycerone phosphate